One subsystem of Bifidobacterium longum infantis ATCC 15697 (SysBioengLab/iLR578), a genome-scale metabolic model of Bifidobacterium longum subsp. infantis: 8 reactions and 9 genes.

1. D-Fructose 1-Phosphate D-Glyceraldehyde-3-Phosphate-Lyase, EC 4.1.2.13
   D-Fructose 1-phosphate <-> Dihydroxyacetone phosphate + D-Glyceraldehyde  (cytosol)
   Genes: Blon_0120
   KEGG R02568

2. Hexokinase (D-Mannose:ATP), EC 2.7.1.1, 2.7.1.7
   ATP + D-Mannose -> ADP + H+ + D-Mannose 6-phosphate  (cytosol)
   KEGG R01326

3. Hexokinase (D-Fructose:ATP), EC 2.7.1.1, 2.7.1.4
   ATP + D-Fructose -> ADP + D-Fructose 6-phosphate + H+  (cytosol)
   KEGG R00867

4. D-Fructose-6-phosphate D-erythrose-4-phosphate-lyase, EC 4.1.2.22
   D-Fructose 6-phosphate + phosphate -> Acetyl phosphate + D-Erythrose 4-phosphate + H2O  (cytosol)
   Genes: Blon_1722

5. L-Fucose mutarotase
   L-fucose -> L-Fuco-Beta-pyranose  (cytosol)
   Genes: Blon_2305 or Blon_2337

6. L-Fucose dehydrogenase
   NAD+ + L-Fuco-Beta-pyranose -> H+ + NADH + L-Fucono-1,4-lactone  (cytosol)
   Genes: Blon_2308 or Blon_2339

7. L-fuconate dehydratase
   L-Fuconate -> H2O + 2-Keto-3-Deoxy-L-Fuconate  (cytosol)
   Genes: Blon_2309 or Blon_2340

8. 2-Keto-3-Deoxy-L-Fuconate aldolase
   2-Keto-3-Deoxy-L-Fuconate -> (S)-lactaldehyde + pyruvate  (cytosol)
   Genes: Blon_2338

Subsystem: Fructose and mannose metabolism